One subsystem of AGORA2 Ureaplasma urealyticum 2608, a genome-scale metabolic model of Ureaplasma urealyticum 2608, version 2.01: 3 reactions and 4 genes.

reaction | equation | compartment | EC | gene rule | PMID
Alanyl Aminopeptidase (Cys-Gly) | L-cysteinylglycine + H2O -> L-cysteine + Glycine | cytosol | 3.4.11.1, 3.4.11.2, 3.4.11.23, 3.4.13.-, 3.4.13.18 | US3_RS0100965 or US3_RS0101605 or US3_RS0101790 | -
Glutathione: 15-HPETE oxidoreductase | 15(S)-HPETE(1-) + 2 Reduced glutathione <-> Oxidized glutathione + H2O + (15S)-15-Hydroxy-5,8,11-cis-13-trans-eicosatetraenoate | cytosol | - | WP_004025630.1 | -
Glutathione Peroxidase | 2 Reduced glutathione + Hydrogen peroxide -> Oxidized glutathione + 2 H2O | cytosol | 1.11.1.9 | WP_004025630.1 or WP_004025630.1 | -

Subsystem: Glutathione metabolism